One subsystem of Generated by homology with MetaCyc database (JunGeng/Microbiota-D3), a genome-scale metabolic model of Ruminococcus sp.: 3 reactions and 3 genes.

1. glucose-1-phosphate thymidylyltransferase;dTDP-glucose pyrophosphorylase, EC 2.7.7.24
   alpha-D-glucopyranose 1-phosphate + H+ + dTTP -> dTDP-alpha-D-glucose + diphosphate  (system)
   Genes: YP_007783507.1
   Rhea 15228; KEGG R02328

2. dTDP-glucose 4,6-dehydratase;dTDP-D-glucose 4,6-dehydratase;dTDP-glucose-4,6-dehydratase, EC 4.2.1.46
   dTDP-alpha-D-glucose -> dTDP-4-dehydro-6-deoxy-alpha-D-glucopyranose + H2O  (system)
   Genes: YP_007783506.1
   Rhea 17221; KEGG R06513

3. dTDP-4-dehydro-6-deoxy-D-glucose transaminase, EC 2.6.1.59
   2-oxoglutarate + dTDP-4-amino-4,6-dideoxy-alpha-D-galactose <-> dTDP-4-dehydro-6-deoxy-alpha-D-glucopyranose + L-glutamate  (system)
   Genes: YP_007785255.1
   Rhea 10368, 28631; KEGG R04438

Genes: YP_007783507.1, YP_007783506.1, YP_007785255.1

Subsystem: dTDP-N-acetylthomosamine biosynthesis